# De Novo Triacylglycerol Biosynthesis TG(18:0/22:5(4Z,7Z,10Z,13Z,16Z)/22:6(4Z,7Z,10Z,13Z,16Z,19Z)) (SMP0066084, PW067094)

Organism: Mus musculus
Category: Metabolite Pathway / Metabolic
Propagated by homology from SMP0018718

## Description
A triglyceride (TG, triacylglycerol, TAG, or triacylglyceride) is an ester derived from glycerol and three fatty acids. Triglycerides are the main constituents of body fat in humans and other animals, as well as vegetable fat. They are also present in the blood to enable the bidirectional transference of adipose fat and blood glucose from the liver, and are a major component of human skin oils (Wikipedia). De novo biosynthesis of triglycerides is also known as the phosphatidic acid pathway, and it is mainly associated with the liver and adipose tissue. All membrane-localized enzymes are coloured dark green in the image. First, dihydroxyacetone phosphate (or glycerone phosphate) from glycolysis is used by the cytosolic enzyme glycerol-3-phosphate dehydrogenase [NAD(+)] to synthesize sn-glycerol 3-phosphate. Second, the mitochondrial outer membrane enzyme glycerol-3-phosphate acyltransferase esterifies an acyl-group to the sn-1 position of sn-glycerol 3-phosphate to form 1-acyl-sn-glycerol 3-phosphate (lysophosphatidic acid or LPA). The next three steps are localized to the endoplasmic reticulum membrane. The enzyme 1-acyl-sn-glycerol-3-phosphate acyltransferase converts LPA into phosphatidic acid (1,2-diacyl-sn-glycerol 3-phosphate) by esterifying an acyl-group to the sn-2 position of the glycerol backbone. Next, magnesium-dependent phosphatidate phosphatase catalyzes the conversion of phosphatidic acid into diacylglycerol. Last, the enzyme diacylglycerol O-acyltransferase synthesizes triacylglycerol from diacylglycerol and a fatty acyl-CoA.

## Reactions and transport
1. NADH + Dihydroxyacetone phosphate + Hydrogen Ion => NAD + Glycerol 3-phosphate; enzyme: Glycerol-3-phosphate dehydrogenase [NAD(+)], cytoplasmic (Gpd1)
2. Stearoyl-CoA + Glycerol 3-phosphate => Coenzyme A + LPA(18:0/0:0); enzyme: Glycerol-3-phosphate acyltransferase 1, mitochondrial (Gpam)
3. Transport: LPA(18:0/0:0) [Mitochondrial Outer Membrane] => LPA(18:0/0:0) [Endoplasmic Reticulum Membrane]
4. Osbondoyl-CoA + LPA(18:0/0:0) => Coenzyme A + PA(18:0/22:5(4Z,7Z,10Z,13Z,16Z)); enzyme: 1-acyl-sn-glycerol-3-phosphate acyltransferase beta (Agpat2)
5. Water + PA(18:0/22:5(4Z,7Z,10Z,13Z,16Z)) => Phosphate + DG(18:0/22:5(4Z,7Z,10Z,13Z,16Z)/0:0); enzyme: Phosphatidate phosphatase LPIN1 (Lpin1)
6. Docosahexaenoyl-CoA + DG(18:0/22:5(4Z,7Z,10Z,13Z,16Z)/0:0) => Coenzyme A + TG(18:0/22:5(4Z,7Z,10Z,13Z,16Z)/22:6(4Z,7Z,10Z,13Z,16Z,19Z)); enzyme: Diacylglycerol O-acyltransferase 1 (Dgat1)

## Linked pathways
Glycolysis via Dihydroxyacetone phosphate

## Proteins
Diacylglycerol O-acyltransferase 1 (Dgat1, Q9Z2A7); Glycerol-3-phosphate acyltransferase 1, mitochondrial (Gpam, Q61586); Phosphatidate phosphatase LPIN1 (Lpin1, Q91ZP3); 1-acyl-sn-glycerol-3-phosphate acyltransferase beta (Agpat2, Q8K3K7); Glycerol-3-phosphate dehydrogenase [NAD(+)], cytoplasmic (Gpd1, P13707)

## Metabolites
Coenzyme A; DG(18:0/22:5(4Z,7Z,10Z,13Z,16Z)/0:0); Dihydroxyacetone phosphate; Docosahexaenoyl-CoA; Glycerol 3-phosphate; Hydrogen Ion; LPA(18:0/0:0); NAD; NADH; Osbondoyl-CoA; PA(18:0/22:5(4Z,7Z,10Z,13Z,16Z)); Phosphate; Stearoyl-CoA; TG(18:0/22:5(4Z,7Z,10Z,13Z,16Z)/22:6(4Z,7Z,10Z,13Z,16Z,19Z)); Water

## References
PMID 8944226, PMID 3027100, PMID 3755721, PMID 3015943, PMID 11792863, PMID 11138012, PMID 16141072